Pyruvate metabolism - Acinetobacter baumannii ACICU
KEGG pathway abc00620
Organism: Acinetobacter baumannii ACICU (Prokaryotes > Bacteria > other Gammaproteobacteria > Acinetobacter)
The steps and any description are KEGG's general ones. This genome's genes are matched to them by orthology.
Class: Metabolism > Carbohydrate metabolism

Pyruvate oxidation, pyruvate => acetyl-CoA (module M00307, complete in this genome):
Step 1: Pyruvate + Thiamin diphosphate => 2-(alpha-Hydroxyethyl)thiamine diphosphate. Pyruvate + Thiamin diphosphate <=> 2-(alpha-Hydroxyethyl)thiamine diphosphate + CO2 (R00014, EC 1.2.4.1). Catalysed by pyruvate dehydrogenase E1 component: ACICU_03525.
Step 2: 2-(alpha-Hydroxyethyl)thiamine diphosphate + Enzyme N6-(lipoyl)lysine <=> [Dihydrolipoyllysine-residue acetyltransferase] S-acetyldihydrolipoyllysine + Thiamin diphosphate (R03270, EC 1.2.4.1). Catalysed by pyruvate dehydrogenase E1 component: ACICU_03525.
Step 3: [Dihydrolipoyllysine-residue acetyltransferase] S-acetyldihydrolipoyllysine <=> Acetyl-CoA + Enzyme N6-(dihydrolipoyl)lysine. Acetyl-CoA + Enzyme N6-(dihydrolipoyl)lysine <=> CoA + [Dihydrolipoyllysine-residue acetyltransferase] S-acetyldihydrolipoyllysine (R02569, EC 2.3.1.12). Catalysed by pyruvate dehydrogenase E2 component (dihydrolipoyllysine-residue acetyltransferase): ACICU_01737, ACICU_03524.
* Alternative to steps 1-3: Pyruvate => Acetyl-CoA. Pyruvate + CoA + NAD+ <=> Acetyl-CoA + CO2 + NADH + H+ (R00209, EC 1.2.1.104). Catalysed by pyruvate dehydrogenase E1 component: ACICU_03525; dihydrolipoyl dehydrogenase: ACICU_03185, ACICU_02953, ACICU_01738; pyruvate dehydrogenase E2 component (dihydrolipoyllysine-residue acetyltransferase): ACICU_01737, ACICU_03524.
Step 4: Enzyme N6-(dihydrolipoyl)lysine <=> Enzyme N6-(lipoyl)lysine. Enzyme N6-(dihydrolipoyl)lysine + NAD+ <=> Enzyme N6-(lipoyl)lysine + NADH + H+ (R07618, EC 1.8.1.4). Catalysed by dihydrolipoyl dehydrogenase: ACICU_03185, ACICU_02953, ACICU_01738.

Phosphate acetyltransferase-acetate kinase pathway, acetyl-CoA => acetate (module M00579, complete in this genome):
Step 1: Acetyl-CoA <=> Acetyl phosphate. Acetyl-CoA + Orthophosphate <=> CoA + Acetyl phosphate (R00230, EC 2.3.1.8). Catalysed by phosphate acetyltransferase: ACICU_00492.
Step 2: Acetyl phosphate <=> Acetate. ATP + Acetate <=> ADP + Acetyl phosphate (R00315, EC 2.7.2.1). Catalysed by acetate kinase: ACICU_00493.

CAM (Crassulacean acid metabolism), dark (module M00168, complete in this genome):
Step 1: Phosphoenolpyruvate + CO2 => Oxaloacetate. Orthophosphate + Oxaloacetate <=> H2O + Phosphoenolpyruvate + CO2 (R00345, EC 4.1.1.31). Catalysed by phosphoenolpyruvate carboxylase: ACICU_03649.
Step 2: Oxaloacetate <=> (S)-Malate. (S)-Malate + NAD+ <=> Oxaloacetate + NADH + H+ (R00342, EC 1.1.1.37). Catalysed by malate dehydrogenase: ACICU_03222.

Further reactions:
* (S)-Malate <=> Pyruvate + CO2. (S)-Malate + NADP+ <=> Pyruvate + CO2 + NADPH + H+ (R00216, EC 1.1.1.40). Catalysed by malate dehydrogenase (oxaloacetate-decarboxylating)(NADP+): ACICU_02540.
* Pyruvate <=> Phosphoenolpyruvate. ATP + Pyruvate + H2O <=> AMP + Phosphoenolpyruvate + Orthophosphate (R00199, EC 2.7.9.2). Catalysed by pyruvate, water dikinase: ACICU_02367.
* Acetate <=> Acetyl adenylate. ATP + Acetate <=> Diphosphate + Acetyl adenylate (R00316, EC 6.2.1.1). Catalysed by acetyl-CoA synthetase: ACICU_00131, ACICU_03505, ACICU_02347.
* Acetyl adenylate <=> Acetyl-CoA. Acetyl adenylate + CoA <=> AMP + Acetyl-CoA (R00236, EC 6.2.1.1). Catalysed by acetyl-CoA synthetase: ACICU_00131, ACICU_03505, ACICU_02347.
* Acetyl-CoA => Acetoacetyl-CoA. 2 Acetyl-CoA <=> CoA + Acetoacetyl-CoA (R00238, EC 2.3.1.9). Catalysed by acetyl-CoA C-acetyltransferase: ACICU_03100, ACICU_01767, ACICU_03091, ACICU_02254.
* Acetyl-CoA => (S)-Malate. (S)-Malate + CoA <=> Acetyl-CoA + H2O + Glyoxylate (R00472, EC 2.3.3.9). Catalysed by malate synthase: ACICU_01627.
* (S)-Malate <=> Pyruvate. (S)-Malate + NAD+ <=> Pyruvate + CO2 + NADH + H+ (R00214, EC 1.1.1.38). Catalysed by malate dehydrogenase (oxaloacetate-decarboxylating): ACICU_00164.
* Acetate <=> Acetyl-CoA. Succinyl-CoA + Acetate <=> Acetyl-CoA + Succinate (R10343, EC 2.8.3.18). Catalysed by succinyl-CoA:acetate CoA-transferase: ACICU_03426.
* Acetyl-CoA => Malonyl-CoA. ATP + Acetyl-CoA + HCO3- <=> ADP + Orthophosphate + Malonyl-CoA (R00742, EC 6.4.1.2). Catalysed by acetyl-CoA carboxylase, biotin carboxylase subunit: ACICU_02137; acetyl-CoA carboxylase carboxyl transferase subunit alpha: ACICU_00612; acetyl-CoA carboxylase carboxyl transferase subunit beta: ACICU_03116; acetyl-CoA carboxylase biotin carboxyl carrier protein: ACICU_02136; acetyl-CoA/propionyl-CoA/long-chain acyl-CoA carboxylase, biotin carboxylase, biotin carboxyl carrier protein: ACICU_01271.
* Acetyl-CoA => alpha-Isopropylmalate. alpha-Isopropylmalate + CoA <=> Acetyl-CoA + 3-Methyl-2-oxobutanoic acid + H2O (R01213, EC 2.3.3.13). Catalysed by 2-isopropylmalate synthase: ACICU_00483.
* Pyruvate <=> (R)-Lactate. (R)-Lactate + Quinone <=> Pyruvate + Hydroquinone (R11591, EC 1.1.5.12). Catalysed by D-lactate dehydrogenase (quinone): ACICU_00096.
* (R)-Lactate <=> Pyruvate. (R)-Lactate + NAD+ <=> Pyruvate + NADH + H+ (R00704, EC 1.1.1.28). Catalysed by D-lactate dehydrogenase (quinone): ACICU_00096.
* Oxaloacetate <=> Phosphoenolpyruvate. GTP + Oxaloacetate <=> GDP + Phosphoenolpyruvate + CO2 (R00431, EC 4.1.1.32). Catalysed by phosphoenolpyruvate carboxykinase (GTP): ACICU_02913.
* Oxaloacetate <=> Phosphoenolpyruvate. ITP + Oxaloacetate <=> IDP + Phosphoenolpyruvate + CO2 (R00726, EC 4.1.1.32). Catalysed by phosphoenolpyruvate carboxykinase (GTP): ACICU_02913.
* (S)-Malate <=> Fumarate. (S)-Malate <=> Fumarate + H2O (R01082, EC 4.2.1.2). Catalysed by fumarate hydratase, class I: ACICU_00491; fumarate hydratase, class II: ACICU_02112.
* (S)-Malate <=> Oxaloacetate. (S)-Malate + FAD <=> Oxaloacetate + FADH2 (R01257, EC 1.1.5.4). Catalysed by malate dehydrogenase (quinone): ACICU_00887.
* (S)-Lactate => Pyruvate. (S)-Lactate + 2 Ferricytochrome c <=> Pyruvate + 2 Ferrocytochrome c + 2 H+ (R00196, EC 1.1.2.3). Catalysed by L-lactate dehydrogenase (cytochrome): ACICU_00095.
* Ethanol <=> Acetaldehyde. Ethanol + NADP+ <=> Acetaldehyde + NADPH + H+ (R00746, EC 1.1.1.2). Catalysed by alcohol/geraniol dehydrogenase (NADP+): ACICU_03634; alcohol dehydrogenase (NADP+): ACICU_01877.
* Acetaldehyde <=> Acetate. Acetaldehyde + NAD+ + H2O <=> Acetate + NADH + H+ (R00710, EC 1.2.1.3). Catalysed by aldehyde dehydrogenase (NAD+): ACICU_02609.
* Acetaldehyde <=> Acetate. Acetaldehyde + NADP+ + H2O <=> Acetate + NADPH + H+ (R00711, EC 1.2.1.-). Catalysed by aldehyde dehydrogenase: ACICU_02298.
* Ethanol <=> Acetaldehyde. Ethanol + NAD+ <=> Acetaldehyde + NADH + H+ (R00754, EC 1.1.1.1). Catalysed by alcohol dehydrogenase: ACICU_02973, ACICU_02245; S-(hydroxymethyl)glutathione dehydrogenase / alcohol dehydrogenase: ACICU_01808; alcohol dehydrogenase: ACICU_02295.
* (R)-S-Lactoylglutathione => (R)-Lactate. (R)-S-Lactoylglutathione + H2O <=> Glutathione + (R)-Lactate (R01736, EC 3.1.2.6). Catalysed by hydroxyacylglutathione hydrolase: ACICU_02394, ACICU_00393.
* Methylglyoxal => (R)-Lactate. (R)-Lactate <=> Methylglyoxal + H2O (R09796, EC 4.2.1.130). Catalysed by D-lactate dehydratase / protein deglycase: ACICU_03015.
* (R)-S-Lactoylglutathione <=> Methylglyoxal. (R)-S-Lactoylglutathione <=> Glutathione + Methylglyoxal (R02530, EC 4.4.1.5). Catalysed by lactoylglutathione lyase: ACICU_02634.

Other genes on the map:
* ACICU_02449: Lactate dehydrogenase [K00090; EC 1.1.1.79, 1.1.1.81, 1.1.1.215]

Modules complete in this genome:
* Phosphate acetyltransferase-acetate kinase pathway, acetyl-CoA => acetate (M00579)
* CAM (Crassulacean acid metabolism), dark (M00168)
* Pyruvate oxidation, pyruvate => acetyl-CoA (M00307)
